# Cardiolipin Biosynthesis CL(18:1(9Z)/18:3(9Z,12Z,15Z)/20:0/20:4(5Z,8Z,11Z,14Z)) (SMP0084958, PW085976)

Organism: Caenorhabditis elegans
Category: Metabolite Pathway / Metabolic

## Summary
Cardiolipin (CL) is an important component of the inner mitochondrial membrane where it constitutes about 20% of the total lipid composition. It is essential for the optimal function of numerous enzymes that are involved in mitochondrial energy metabolism (Wikipedia). Cardiolipin biosynthesis occurs mainly in the mitochondria, but there also exists an alternative synthesis route for CDP-diacylglycerol that takes place in the endoplasmic reticulum. This second route may supplement this pathway. All membrane-localized enzymes are coloured dark green in the image. First, dihydroxyacetone phosphate (or glycerone phosphate) from glycolysis is used by the cytosolic enzyme glycerol-3-phosphate dehydrogenase [NAD(+)] to synthesize sn-glycerol 3-phosphate. Second, the mitochondrial outer membrane enzyme glycerol-3-phosphate acyltransferase esterifies an acyl-group to the sn-1 position of sn-glycerol 3-phosphate to form 1-acyl-sn-glycerol 3-phosphate (lysophosphatidic acid or LPA). Third, the enzyme 1-acyl-sn-glycerol-3-phosphate acyltransferase converts LPA into phosphatidic acid (PA or 1,2-diacyl-sn-glycerol 3-phosphate) by esterifying an acyl-group to the sn-2 position of the glycerol backbone. PA is then transferred to the inner mitochondrial membrane to continue cardiolipin synthesis. Fourth, magnesium-dependent phosphatidate cytidylyltransferase catalyzes the conversion of PA into CDP-diacylglycerol. Fifth, CDP-diacylglycerol--glycerol-3-phosphate 3-phosphatidyltransferase synthesizes phosphatidylglycerophosphate (PGP). Sixth, phosphatidylglycerophosphatase and protein-tyrosine phosphatase dephosphorylates PGP to form phosphatidylglycerol (PG). Last, cardiolipin synthase catalyzes the synthesis of cardiolipin by transferring a phosphatidyl group from a second CDP-diacylglycerol to PG.

## Proteins
Probable glycerol-3-phosphate dehydrogenase 2 (gpdh-2, P34517); Probable cardiolipin synthase (CMP-forming) (crls-1, O01916); Uncharacterized protein (F13D11.3, Q19388); CDP-diacylglycerol--glycerol-3-phosphate 3-phosphatidyltransferase (pgs-1, Q9BL79); Phosphatidate cytidylyltransferase (cdgs-1, P53439); Putative 1-acyl-sn-glycerol-3-phosphate acyltransferase acl-1 (acl-1, Q93841); Probable glycerol-3-phosphate acyltransferase, mitochondrial (acl-6, Q22949)

## Metabolites
CDP-DG(18:1(9Z)/18:3(9Z,12Z,15Z)); CDP-DG(20:0/20:4(5Z,8Z,11Z,14Z)); CL(18:1(9Z)/18:3(9Z,12Z,15Z)/20:0/20:4(5Z,8Z,11Z,14Z)); Coenzyme A; Cytidine monophosphate; Cytidine triphosphate; Dihydroxyacetone phosphate; Glycerol 3-phosphate; Hydrogen Ion; LPA(18:1(9Z)/0:0); NAD; NADH; Oleoyl-CoA; PA(18:1(9Z)/18:3(9Z,12Z,15Z)); PG(18:1(9Z)/18:3(9Z,12Z,15Z)); PGP(18:1(9Z)/18:3(9Z,12Z,15Z)); Phosphate; Pyrophosphate; Water; alpha-Linolenoyl-CoA

## Reactions and transport
1. NADH + Dihydroxyacetone phosphate + Hydrogen Ion => NAD + Glycerol 3-phosphate; catalyst: Glycerol-3-phosphate dehydrogenase [NAD(+)], cytoplasmic (gpdh-2)
2. Oleoyl-CoA + Glycerol 3-phosphate => Coenzyme A + LPA(18:1(9Z)/0:0); catalyst: Probable glycerol-3-phosphate acyltransferase, mitochondrial (acl-6)
3. LPA(18:1(9Z)/0:0) + alpha-Linolenoyl-CoA => Coenzyme A + PA(18:1(9Z)/18:3(9Z,12Z,15Z)); catalyst: Putative 1-acyl-sn-glycerol-3-phosphate acyltransferase acl-1 (acl-1)
4. Transport: PA(18:1(9Z)/18:3(9Z,12Z,15Z)) [Mitochondrial Outer Membrane] => PA(18:1(9Z)/18:3(9Z,12Z,15Z)) [Mitochondrial Inner Membrane]
5. Cytidine triphosphate + PA(18:1(9Z)/18:3(9Z,12Z,15Z)) => CDP-DG(18:1(9Z)/18:3(9Z,12Z,15Z)) + Pyrophosphate; catalyst: Phosphatidate cytidylyltransferase (cdgs-1); EC 2.7.7.41
6. CDP-DG(18:1(9Z)/18:3(9Z,12Z,15Z)) + Glycerol 3-phosphate => Cytidine monophosphate + PGP(18:1(9Z)/18:3(9Z,12Z,15Z)); catalyst: CDP-diacylglycerol--glycerol-3-phosphate 3-phosphatidyltransferase (pgs-1); EC 2.7.8.5
7. Water + PGP(18:1(9Z)/18:3(9Z,12Z,15Z)) => PG(18:1(9Z)/18:3(9Z,12Z,15Z)) + Phosphate; catalyst: Uncharacterized protein (F13D11.3)
8. PG(18:1(9Z)/18:3(9Z,12Z,15Z)) + CDP-DG(20:0/20:4(5Z,8Z,11Z,14Z)) => Cytidine monophosphate + CL(18:1(9Z)/18:3(9Z,12Z,15Z)/20:0/20:4(5Z,8Z,11Z,14Z)); catalyst: Probable cardiolipin synthase (CMP-forming) (crls-1)

## Linked pathways
Glycolysis via Dihydroxyacetone phosphate

## References
PMID 22409430, PMID 28978773, PMID 26121959, PMID 7906398, PMID 9851916, PMID 24449268